Glycine, serine and threonine metabolism in Lactobacillus ultunensis DSM 16047
Subsystem of Lactobacillus ultunensis DSM 16047 (Tjmoutinho/Lactobacillus), a genome-scale metabolic model of Lactobacillus ultunensis DSM 16047. It holds 16 reactions and 15 genes.
The model file names no subsystems; reactions are grouped by the subsystem or pathway that their identifiers have in BiGG, VMH, KEGG or MetaCyc, so a group may be only a fragment of its pathway.

reaction | equation | compartment | EC | gene rule | PMID
ATP:L-aspartate 4-phosphotransferase | ATP + L-Aspartate <=> ADP + 4-Phospho-L-aspartate | cytosol | 2.7.2.4 | 525365_._3_._peg_._1263 or 525365_._3_._peg_._169 | -
L-Aspartate-4-semialdehyde:NADP+ oxidoreductase (phosphorylating) | NADPH + H+ + 4-Phospho-L-aspartate => NADP + Phosphate + L-Aspartate4-semialdehyde | cytosol | 1.2.1.11 | 525365_._3_._peg_._176 or 525365_._3_._peg_._176 | -
L-Homoserine:NAD+ oxidoreductase | NAD + L-Homoserine <=> NADH + H+ + L-Aspartate4-semialdehyde | cytosol | 1.1.1.3 | 525365_._3_._peg_._1261 or 525365_._3_._peg_._1261 | -
L-Homoserine:NADP+ oxidoreductase | NADP + L-Homoserine <=> NADPH + H+ + L-Aspartate4-semialdehyde | cytosol | 1.1.1.3 | 525365_._3_._peg_._1261 or 525365_._3_._peg_._1261 | -
ATP:(R)-glycerate 3-phosphotransferase | ATP + Glycerate <=> ADP + H+ + 3-Phosphoglycerate | cytosol | 2.7.1.31 | 525365_._3_._peg_._769 or 525365_._3_._peg_._311 | -
5,10-Methylenetetrahydrofolate:glycine hydroxymethyltransferase | H2O + Glycine + 5-10-Methylenetetrahydrofolate <=> L-Serine + Tetrahydrofolate | cytosol | 2.1.2.1 | 525365_._3_._peg_._1716 | -
L-serine ammonia-lyase | L-Serine => NH3 + Pyruvate | cytosol | 4.2.1.13, 4.3.1.17, 4.3.1.19 | 525365_._3_._peg_._1401 and 525365_._3_._peg_._1402 | -
D-Glycerate:NADP+ 2-oxidoreductase | NADP + Glycerate <=> NADPH + H+ + Hydroxypyruvate | cytosol | 1.1.1.79, 1.1.1.81 | 525365_._3_._peg_._252 or 525365_._3_._peg_._252 | -
D-Glycerate:NAD+ 2-oxidoreductase | NAD + Glycerate <=> NADH + H+ + Hydroxypyruvate | cytosol | 1.1.1.26, 1.1.1.29, 1.1.1.81 | 525365_._3_._peg_._252 or 525365_._3_._peg_._252 or 525365_._3_._peg_._252 | -
ATP:L-homoserine O-phosphotransferase | ATP + L-Homoserine <=> ADP + H+ + O-Phospho-L-homoserine | cytosol | 2.7.1.39 | 525365_._3_._peg_._1260 | -
O-phospho-L-homoserine phosphate-lyase (adding water;L-threonine-forming) | H2O + O-Phospho-L-homoserine => Phosphate + L-Threonine | cytosol | 4.2.3.1, 4.2.99.2 | 525365_._3_._peg_._1262 | -
L-Arginine:glycine amidinotransferase | Glycine + L-Arginine <=> Ornithine + Glycocyamine | cytosol | 2.1.4.1 | 525365_._3_._peg_._647 | -
rxn12191 | NADP + Choline <=> NADPH + H+ + Betaine aldehyde | cytosol | 1.1.1.-, 1.1.1.1 | 525365_._3_._peg_._185 or 525365_._3_._peg_._8 | -
choline dehydrogenase | NAD + Choline <=> NADH + H+ + Betaine aldehyde | cytosol | 1.1.1.1 | 525365_._3_._peg_._185 or 525365_._3_._peg_._8 | -
(R)-1-Aminopropan-2-ol:NAD+ oxidoreductase | NAD + 1-Aminopropan-2-ol => NADH + H+ + Aminoacetone | cytosol | 1.1.1.75 | - | -
Aminoacetone:oxygen oxidoreductase(deaminating)(flavin-containing) | H2O + O2 + Aminoacetone => NH3 + H2O2 + 2-Oxopropanal | cytosol | 1.4.3.21, 1.4.3.4 | - | -